Pathway: Biosynthesis of secondary metabolites - Paracoccus zhejiangensis (part 2 of 3)
KEGG pathway pzh01110
Organism: Paracoccus zhejiangensis (Prokaryotes > Bacteria > Alphaproteobacteria > Paracoccus)
Projected from a reference pathway through KEGG orthologs, so not all of it need apply to this organism.

Ubiquinone biosynthesis, prokaryotes, chorismate (+ polyprenyl-PP) => ubiquinol (module M00117, partly present)
Step 6: 2-Polyprenyl-6-methoxyphenol <=> 2-Methoxy-6-all-trans-polyprenyl-1,4-benzoquinol. 2-Polyprenyl-6-methoxyphenol + Oxygen <=> 2-Methoxy-6-all-trans-polyprenyl-1,4-benzoquinol + H2O (R12658, EC 1.14.13.-). Catalysed by 2-octaprenyl-6-methoxyphenol hydroxylase: CX676_06675, CX676_12515.
Step 7: 2-Methoxy-6-all-trans-polyprenyl-1,4-benzoquinol <=> 5-Methoxy-2-methyl-3-(all-trans-polyprenyl)benzene-1,4-diol. S-Adenosyl-L-methionine + 2-Methoxy-6-all-trans-polyprenyl-1,4-benzoquinol <=> S-Adenosyl-L-homocysteine + 5-Methoxy-2-methyl-3-(all-trans-polyprenyl)benzene-1,4-diol (R09737, EC 2.1.1.201). Catalysed by demethylmenaquinone methyltransferase / 2-methoxy-6-polyprenyl-1,4-benzoquinol methylase: CX676_11835.
Step 8: 5-Methoxy-2-methyl-3-(all-trans-polyprenyl)benzene-1,4-diol <=> 3-Demethylubiquinol. Reaction R12067. No gene is listed for this step.
Step 9: 3-Demethylubiquinol <=> Ubiquinol. S-Adenosyl-L-methionine + 3-Demethylubiquinol <=> S-Adenosyl-L-homocysteine + Ubiquinol (R12657, EC 2.1.1.64). Catalysed by 2-polyprenyl-6-hydroxyphenyl methylase / 3-demethylubiquinone-9 3-methyltransferase: CX676_11430.

Threonine biosynthesis, aspartate => homoserine => threonine (module M00018, partly present)
Step 1: L-Aspartate <=> 4-Phospho-L-aspartate. Reaction R00480 (CX676_15500), as in step 1 of module M00527.
Step 2: 4-Phospho-L-aspartate <=> L-Aspartate 4-semialdehyde. Reaction R02291 (CX676_14155), as in step 2 of module M00527.
Step 3: L-Aspartate 4-semialdehyde <=> L-Homoserine. L-Homoserine + NAD+ <=> L-Aspartate 4-semialdehyde + NADH + H+ (R01773, EC 1.1.1.3). Catalysed by homoserine dehydrogenase: CX676_02545. Alternatively: L-Homoserine + NADP+ <=> L-Aspartate 4-semialdehyde + NADPH + H+ (R01775, EC 1.1.1.3). Catalysed by homoserine dehydrogenase: CX676_02545.
Step 4: L-Homoserine <=> O-Phospho-L-homoserine. Reaction R01771. No gene is listed for this step.
Step 5: O-Phospho-L-homoserine <=> L-Threonine. O-Phospho-L-homoserine + H2O <=> L-Threonine + Orthophosphate (R01466, EC 4.2.3.1). Catalysed by threonine synthase: CX676_11185.

Ornithine-ammonia cycle (module M00978, partly present)
Step 1: Ammonia <=> L-Glutamine. ATP + L-Glutamate + Ammonia <=> ADP + Orthophosphate + L-Glutamine (R00253, EC 6.3.1.2). Catalysed by glutamine synthetase: glnT (CX676_01700), glnA (CX676_09285), CX676_09565, CX676_09645, CX676_15765.
Step 2: L-Glutamine <=> Carbamoyl phosphate. 2 ATP + L-Glutamine + HCO3- + H2O <=> 2 ADP + Orthophosphate + L-Glutamate + Carbamoyl phosphate (R00575, EC 6.3.5.5). Catalysed by carbamoyl-phosphate synthase large subunit: CX676_11890; carbamoyl-phosphate synthase small subunit: CX676_06750.
Step 3: Carbamoyl phosphate <=> L-Citrulline. Carbamoyl phosphate + L-Ornithine <=> Orthophosphate + L-Citrulline (R01398, EC 2.1.3.3). Catalysed by ornithine carbamoyltransferase: argF (CX676_10540).
Step 4: L-Citrulline <=> N-(L-Arginino)succinate. ATP + L-Citrulline + L-Aspartate <=> AMP + Diphosphate + N-(L-Arginino)succinate (R01954, EC 6.3.4.5). Catalysed by argininosuccinate synthase: CX676_10435.
Step 5: N-(L-Arginino)succinate <=> L-Arginine. N-(L-Arginino)succinate <=> Fumarate + L-Arginine (R01086, EC 4.3.2.1). Catalysed by argininosuccinate lyase: CX676_09590, argH (CX676_11575).
Step 6: L-Arginine <=> CO2 + Ammonia. Reaction R13308. No gene is listed for this step.

Trehalose biosynthesis, D-glucose-1P => trehalose (module M00565, partly present)
Step 1: D-Glucose 1-phosphate <=> ADP-glucose. ATP + D-Glucose 1-phosphate <=> Diphosphate + ADP-glucose (R00948, EC 2.7.7.27). Catalysed by glucose-1-phosphate adenylyltransferase: glgC (CX676_17150).
Step 2: ADP-glucose <=> Amylose. ADP-glucose + Amylose <=> ADP + Amylose (R02421, EC 2.4.1.21). Catalysed by starch synthase: CX676_17155.
Step 3: Amylose <=> Starch (R02110, EC 2.4.1.18). Catalysed by 1,4-alpha-glucan branching enzyme: CX676_17145.
Step 4: Starch <=> Maltodextrin. Starch + n H2O <=> (n+1) Maltodextrin (R11261, EC 3.2.1.68). Catalysed by isoamylase: glgX (CX676_17160).
Step 5: Maltodextrin <=> 1-alpha-D-[(1->4)-alpha-D-Glucosyl](n-1)-alpha-D-glucopyranoside. Reaction R01824. No gene is listed for this step.
Step 6: 1-alpha-D-[(1->4)-alpha-D-Glucosyl](n-1)-alpha-D-glucopyranoside <=> alpha,alpha-Trehalose. Reaction R11256. No gene is listed for this step.

Phenylalanine biosynthesis, chorismate => phenylpyruvate => phenylalanine (module M00024, partly present)
Step 1: Chorismate <=> Prephenate (R01715, EC 5.4.99.5). Catalysed by chorismate mutase: CX676_18025.
Step 2: Prephenate <=> Phenylpyruvate. Prephenate <=> Phenylpyruvate + H2O + CO2 (R01373, EC 4.2.1.51). Catalysed by prephenate dehydratase: CX676_05155.
Step 3: Phenylpyruvate <=> L-Phenylalanine. L-Phenylalanine + 2-Oxoglutarate <=> Phenylpyruvate + L-Glutamate (R00694, EC 2.6.1.1, 2.6.1.9). Catalysed by aspartate aminotransferase: CX676_01205; aspartate aminotransferase: CX676_16825; histidinol-phosphate aminotransferase: CX676_05195, CX676_07420.

Pantothenate biosynthesis, valine/L-aspartate => pantothenate (module M00119, partly present)
Step 1: L-Valine <=> 3-Methyl-2-oxobutanoic acid. Reaction R01214 (CX676_11270, CX676_12255), as in step 5 of module M00019.
Step 2: 3-Methyl-2-oxobutanoic acid <=> 2-Dehydropantoate. 5,10-Methylenetetrahydrofolate + 3-Methyl-2-oxobutanoic acid + H2O <=> Tetrahydrofolate + 2-Dehydropantoate (R01226, EC 2.1.2.11). Catalysed by 3-methyl-2-oxobutanoate hydroxymethyltransferase: panB (CX676_10345).
Step 3: 2-Dehydropantoate <=> (R)-Pantoate. Reaction R02472. No gene is listed for this step.
Step 4: New starting compound: L-Aspartate <=> beta-Alanine. Reaction R00489. No gene is listed for this step.
Step 5: (R)-Pantoate + beta-Alanine <=> Pantothenate. ATP + (R)-Pantoate + beta-Alanine <=> AMP + Diphosphate + Pantothenate (R02473, EC 6.3.2.1). Catalysed by pantoate--beta-alanine ligase: CX676_08400.

C10-C20 isoprenoid biosynthesis, bacteria (module M00364, partly present)
Step 1: Dimethylallyl diphosphate + Isopentenyl diphosphate <=> Geranyl diphosphate. Dimethylallyl diphosphate + Isopentenyl diphosphate <=> Diphosphate + Geranyl diphosphate (R01658, EC 2.5.1.1). Catalysed by farnesyl diphosphate synthase: CX676_10330.
Step 2: Geranyl diphosphate + Isopentenyl diphosphate <=> trans,trans-Farnesyl diphosphate. Geranyl diphosphate + Isopentenyl diphosphate <=> Diphosphate + trans,trans-Farnesyl diphosphate (R02003, EC 2.5.1.10). Catalysed by farnesyl diphosphate synthase: CX676_10330.
Step 3: trans,trans-Farnesyl diphosphate + Isopentenyl diphosphate <=> Geranylgeranyl diphosphate. Reaction R02061. No gene is listed for this step.

Further reactions
* 3-Oxo-OPC8-CoA <=> OPC6-CoA. OPC6-CoA + Acetyl-CoA <=> CoA + 3-Oxo-OPC8-CoA (R07891, EC 2.3.1.16). Catalysed by acetyl-CoA acyltransferase: CX676_20655.
* 3-Oxo-OPC6-CoA <=> OPC4-CoA. OPC4-CoA + Acetyl-CoA <=> CoA + 3-Oxo-OPC6-CoA (R07895, EC 2.3.1.16). Catalysed by acetyl-CoA acyltransferase: CX676_20655.
* 3-Oxo-OPC4-CoA <=> (+)-7-Isojasmonic acid CoA. (+)-7-Isojasmonic acid CoA + Acetyl-CoA <=> CoA + 3-Oxo-OPC4-CoA (R07899, EC 2.3.1.16). Catalysed by acetyl-CoA acyltransferase: CX676_20655.
* Geranylgeranyl diphosphate <=> Prephytoene diphosphate. 2 Geranylgeranyl diphosphate <=> Diphosphate + Prephytoene diphosphate (R02065, EC 2.5.1.32). Catalysed by 15-cis-phytoene synthase: CX676_05125.
* Prephytoene diphosphate <=> 15-cis-Phytoene. Prephytoene diphosphate <=> Diphosphate + 15-cis-Phytoene (R04218, EC 2.5.1.32). Catalysed by 15-cis-phytoene synthase: CX676_05125.
* Acetyl-CoA <=> Acetoacetyl-CoA. 2 Acetyl-CoA <=> CoA + Acetoacetyl-CoA (R00238, EC 2.3.1.16, 2.3.1.9). Catalysed by acetyl-CoA C-acetyltransferase: CX676_09720, CX676_11595, CX676_12085, CX676_14485, CX676_20655, CX676_21605.
* (5S,6S)-6-Amino-5-hydroxycyclohexa-1,3-diene-1-carboxylate <=> (1R,6S)-6-Amino-5-oxocyclohex-2-ene-1-carboxylate (R09707, EC 5.3.3.17). Catalysed by trans-2,3-dihydro-3-hydroxyanthranilate isomerase: CX676_00125.
* Chorismate <=> Isochorismate (R01717, EC 5.4.4.2). Catalysed by isochorismate synthase: CX676_10970.
* Demethylmenaquinol <=> Menaquinol. Demethylmenaquinol + S-Adenosyl-L-methionine <=> Menaquinol + S-Adenosyl-L-homocysteine (R09736, EC 2.1.1.163). Catalysed by demethylmenaquinone methyltransferase / 2-methoxy-6-polyprenyl-1,4-benzoquinol methylase: CX676_11835.
* D-Fructose 6-phosphate <=> D-Mannose 6-phosphate. D-Mannose 6-phosphate <=> D-Fructose 6-phosphate (R00772, EC 5.3.1.8). Catalysed by mannose-1-phosphate guanylyltransferase / mannose-6-phosphate isomerase: CX676_04255.
* D-Mannose 6-phosphate <=> D-Mannose 1-phosphate (R01818, EC 5.4.2.8). Catalysed by phosphomannomutase: CX676_15180.
* D-Mannose 1-phosphate <=> GDP-mannose. GTP + D-Mannose 1-phosphate <=> Diphosphate + GDP-mannose (R00885, EC 2.7.7.13). Catalysed by mannose-1-phosphate guanylyltransferase / mannose-6-phosphate isomerase: CX676_04255.
* L-Galactose <=> L-Galactono-1,4-lactone. L-Galactose + NAD+ <=> L-Galactono-1,4-lactone + NADH + H+ (R07675, EC 1.1.1.122). Catalysed by D-threo-aldose 1-dehydrogenase: CX676_00475.
* Glycine <=> 5-Aminolevulinate. Succinyl-CoA + Glycine <=> 5-Aminolevulinate + CoA + CO2 (R00830, EC 2.3.1.37). Catalysed by 5-aminolevulinate synthase: hemA (CX676_07170).
* Uroporphyrinogen III <=> Precorrin 2. 2 S-Adenosyl-L-methionine + Uroporphyrinogen III <=> 2 S-Adenosyl-L-homocysteine + Precorrin 2 (R03194, EC 2.1.1.107). Catalysed by uroporphyrin-III C-methyltransferase: cobA (CX676_17480).
* Anthranilate <=> Anthraniloyl-CoA. ATP + Anthranilate + CoA <=> AMP + Diphosphate + Anthraniloyl-CoA (R00982, EC 6.2.1.32). Catalysed by 2-aminobenzoate-CoA ligase: CX676_10755.
* Anthraniloyl-CoA <=> 2-Methylquinolin-4-ol. Anthraniloyl-CoA + 2 Malonyl-CoA <=> 2-Methylquinolin-4-ol + 3 CO2 + 3 CoA (R12049, EC 2.3.1.-). Catalysed by acyl carrier protein: CX676_04205, CX676_07520.
* Indoleglycerol phosphate <=> Indole. Indoleglycerol phosphate <=> Indole + D-Glyceraldehyde 3-phosphate (R02340, EC 4.2.1.20). Catalysed by tryptophan synthase alpha chain: CX676_03185; tryptophan synthase beta chain: trpB.
* L-Methionine <=> S-Adenosyl-L-methionine. Orthophosphate + Diphosphate + S-Adenosyl-L-methionine <=> ATP + L-Methionine + H2O (R00177, EC 2.5.1.6). Catalysed by S-adenosylmethionine synthetase: CX676_05775.
* L-Arogenate <=> L-Tyrosine. L-Arogenate + NAD+ <=> L-Tyrosine + CO2 + NADH + H+ (R00732, EC 1.3.1.43). Catalysed by cyclohexadieny/prephenate dehydrogenase: CX676_05200.
* L-Arogenate <=> L-Phenylalanine. L-Arogenate <=> L-Phenylalanine + H2O + CO2 (R00691, EC 4.2.1.51). Catalysed by prephenate dehydratase: CX676_05155.
* 3-Dehydroshikimate <=> 3,4-Dihydroxybenzoate. 3-Dehydroshikimate <=> 3,4-Dihydroxybenzoate + H2O (R01627, EC 4.2.1.118). Catalysed by 3-dehydroshikimate dehydratase: CX676_15715.
* L-Glutamate + L-Cysteine => gamma-L-Glutamyl-L-cysteine. ATP + L-Glutamate + L-Cysteine <=> ADP + Orthophosphate + gamma-L-Glutamyl-L-cysteine (R00894, EC 6.3.2.2). Catalysed by glutamate---cysteine ligase: CX676_00610.
* trans,trans-Farnesyl diphosphate <=> di-trans,poly-cis-Undecaprenyl diphosphate. trans,trans-Farnesyl diphosphate + 8 Isopentenyl diphosphate <=> di-trans,poly-cis-Undecaprenyl diphosphate + 8 Diphosphate (R06447, EC 2.5.1.31). Catalysed by undecaprenyl diphosphate synthase: uppS (CX676_05010).
* trans,trans-Farnesyl diphosphate <=> all-trans-Octaprenyl diphosphate. trans,trans-Farnesyl diphosphate + 5 Isopentenyl diphosphate <=> all-trans-Octaprenyl diphosphate + 5 Diphosphate (R09248, EC 2.5.1.90). Catalysed by octaprenyl-diphosphate synthase: CX676_11620.
* Acyl-carrier protein + Malonyl-CoA <=> Malonyl-[acyl-carrier protein]. Malonyl-CoA + Acyl-carrier protein <=> CoA + Malonyl-[acyl-carrier protein] (R01626, EC 2.3.1.39). Catalysed by [acyl-carrier-protein] S-malonyltransferase: fabD (CX676_07530).
* Acetyl-CoA <=> Malonyl-CoA. ATP + Acetyl-CoA + HCO3- <=> ADP + Orthophosphate + Malonyl-CoA (R00742, EC 6.4.1.2). Catalysed by acetyl-CoA carboxylase, biotin carboxylase subunit: accC (CX676_03380); acetyl-CoA carboxylase carboxyl transferase subunit alpha: CX676_11525; acetyl-CoA carboxylase carboxyl transferase subunit beta: CX676_00575; acetyl-CoA carboxylase biotin carboxyl carrier protein: accB (CX676_03385).
* Acetaldehyde <=> Acetate. Acetaldehyde + NAD+ + H2O <=> Acetate + NADH + H+ (R00710, EC 1.2.1.3). Catalysed by aldehyde dehydrogenase (NAD+): CX676_08440, CX676_11095, CX676_18165.
* Acetate <=> Acetyl-CoA. ATP + Acetate + CoA <=> AMP + Diphosphate + Acetyl-CoA (R00235, EC 6.2.1.1). Catalysed by acetyl-CoA synthetase: acs (CX676_03115), CX676_05595, CX676_12075.
* Propanoyl-CoA + Acetyl-CoA <=> 2-Methylacetoacetyl-CoA. Propanoyl-CoA + Acetyl-CoA <=> CoA + 2-Methylacetoacetyl-CoA (R00927, EC 2.3.1.16). Catalysed by acetyl-CoA acyltransferase: CX676_20655.
* cis-beta-D-Glucosyl-2-hydroxycinnamate <=> cis-2-Hydroxycinnamate. cis-beta-D-Glucosyl-2-hydroxycinnamate + H2O <=> cis-2-Hydroxycinnamate + D-Glucose (R04998, EC 3.2.1.21). Catalysed by beta-glucosidase: CX676_05480.
* Acetaldehyde <=> Acetate. Acetaldehyde + NADP+ + H2O <=> Acetate + NADPH + H+ (R00711, EC 1.2.1.-). Catalysed by aldehyde dehydrogenase: CX676_03205.
* Malonyl-CoA <=> Dodecanoyl-[acyl-carrier protein]. Malonyl-CoA + Acetyl-CoA <=> Dodecanoyl-[acyl-carrier protein] (R11671). Catalysed by 3-oxoacyl-[acyl-carrier protein] reductase: CX676_05905, CX676_07525, fabG (CX676_08445), CX676_14225, CX676_20310; enoyl-[acyl-carrier protein] reductase I: CX676_02630, CX676_06440; [acyl-carrier-protein] S-malonyltransferase: fabD.
* 4-Hydroxybenzoyl-CoA <=> 4-Hydroxybenzoate. 4-Hydroxybenzoyl-CoA + H2O <=> 4-Hydroxybenzoate + CoA (R01301, EC 3.1.2.23). Catalysed by 4-hydroxybenzoyl-CoA thioesterase: CX676_10745, CX676_14740.
* L-Aspartate <=> Oxaloacetate. L-Aspartate + 2-Oxoglutarate <=> Oxaloacetate + L-Glutamate (R00355, EC 2.6.1.1). Catalysed by aspartate aminotransferase: CX676_01205; aspartate aminotransferase: CX676_16825.
* Oxaloacetate <=> Phosphoenolpyruvate. ATP + Oxaloacetate <=> ADP + Phosphoenolpyruvate + CO2 (R00341, EC 4.1.1.49). Catalysed by phosphoenolpyruvate carboxykinase (ATP): CX676_10520.
* Pyruvate <=> Phosphoenolpyruvate. ATP + Pyruvate <=> ADP + Phosphoenolpyruvate (R00200, EC 2.7.1.40). Catalysed by pyruvate kinase: pyk (CX676_16995).
* Pyruvate <=> Acetyl-CoA. Pyruvate + CoA + NAD+ <=> Acetyl-CoA + CO2 + NADH + H+ (R00209, EC 1.2.1.104). Catalysed by pyruvate dehydrogenase E1 component subunit alpha: pdhA (CX676_18095); pyruvate dehydrogenase E1 component subunit beta: CX676_18090; pyruvate dehydrogenase E1 component: aceE (CX676_21615); dihydrolipoyl dehydrogenase: lpdA; pyruvate dehydrogenase E2 component (dihydrolipoyllysine-residue acetyltransferase): CX676_18085, aceF (CX676_21620).
* Sinapyl alcohol <=> Syringyl lignin (R03919, EC 1.11.1.21). Catalysed by catalase-peroxidase: katG (CX676_14325).
* Dopamine <=> 3,4-Dihydroxyphenylacetaldehyde. Dopamine + H2O + Oxygen <=> 3,4-Dihydroxyphenylacetaldehyde + Ammonia + Hydrogen peroxide (R04300, EC 1.4.3.4). Catalysed by monoamine oxidase: CX676_06970.
* L-Tyrosine <=> 3-(4-Hydroxyphenyl)pyruvate. L-Tyrosine + 2-Oxoglutarate <=> 3-(4-Hydroxyphenyl)pyruvate + L-Glutamate (R00734, EC 2.6.1.1, 2.6.1.9). Catalysed by aspartate aminotransferase: CX676_01205; aspartate aminotransferase: CX676_16825; histidinol-phosphate aminotransferase: CX676_05195, CX676_07420.
* Coniferyl alcohol <=> Guaiacyl lignin (R02596, EC 1.11.1.21). Catalysed by catalase-peroxidase: katG.
* 4-Coumaryl alcohol <=> p-Hydroxyphenyl lignin (R04007, EC 1.11.1.21). Catalysed by catalase-peroxidase: katG.
* Dimethylallyl diphosphate <=> tRNA containing 6-isopentenyladenosine. Dimethylallyl diphosphate + tRNA adenine <=> Diphosphate + tRNA containing 6-isopentenyladenosine (R01122, EC 2.5.1.75). Catalysed by tRNA dimethylallyltransferase: CX676_05025.
* Dimethylallyl diphosphate <=> 1-Hydroxy-2-methyl-2-butenyl 4-diphosphate. Dimethylallyl diphosphate + 2 Oxidized ferredoxin + H2O <=> 1-Hydroxy-2-methyl-2-butenyl 4-diphosphate + 2 Reduced ferredoxin + 2 H+ (R08210, EC 1.17.7.4). Catalysed by 4-hydroxy-3-methylbut-2-en-1-yl diphosphate reductase: CX676_08075.
* Menaquinone <=> Menaquinol. Menaquinone + H+ + NADH <=> Menaquinol + NAD+ (R02964, EC 1.6.5.2). Catalysed by NAD(P)H dehydrogenase (quinone): CX676_17750.
* Isochorismate <=> (2S,3S)-2,3-Dihydro-2,3-dihydroxybenzoate. Isochorismate + H2O <=> (2S,3S)-2,3-Dihydro-2,3-dihydroxybenzoate + Pyruvate (R03037, EC 3.3.2.1). Catalysed by bifunctional isochorismate lyase / aryl carrier protein: CX676_10975.
* (2S,3S)-2,3-Dihydro-2,3-dihydroxybenzoate <=> 2,3-Dihydroxybenzoate. (2S,3S)-2,3-Dihydro-2,3-dihydroxybenzoate + NAD+ <=> 2,3-Dihydroxybenzoate + NADH + H+ (R01505, EC 1.3.1.28). Catalysed by 2,3-dihydro-2,3-dihydroxybenzoate dehydrogenase: CX676_10980.
* 2,3-Dihydroxybenzoate <=> Enterochelin. 6 ATP + 3 2,3-Dihydroxybenzoate + 3 L-Serine <=> Enterochelin + 6 AMP + 6 Diphosphate (R07644, EC 6.3.2.14). Catalysed by bifunctional isochorismate lyase / aryl carrier protein: CX676_10975; 2,3-dihydroxybenzoate---[aryl-carrier protein] ligase: entE (CX676_10990); L-serine---[L-seryl-carrier protein] ligase: CX676_10995.
* Isochorismate <=> Salicylate. Isochorismate <=> Salicylate + Pyruvate (R06602, EC 4.2.99.21). Catalysed by isochorismate pyruvate lyase: CX676_11320.
* Phylloquinol <=> Phylloquinone. Phylloquinone + NADH + H+ <=> Phylloquinol + NAD+ (R03816, EC 1.6.5.2). Catalysed by NAD(P)H dehydrogenase (quinone): CX676_17750.
* L-Valine <=> 3-Methyl-2-oxobutanoic acid. L-Valine + H2O + NAD+ <=> 3-Methyl-2-oxobutanoic acid + Ammonia + NADH + H+ (R01434, EC 1.4.1.9). Catalysed by leucine dehydrogenase: CX676_02485.
* L-Isoleucine <=> (S)-3-Methyl-2-oxopentanoic acid. L-Isoleucine + NAD+ + H2O <=> (S)-3-Methyl-2-oxopentanoic acid + Ammonia + NADH + H+ (R02196, EC 1.4.1.9). Catalysed by leucine dehydrogenase: CX676_02485.
* 2-Oxoglutarate <=> Succinyl-CoA. 2-Oxoglutarate + CoA + NAD+ <=> Succinyl-CoA + CO2 + NADH + H+ (R08549, EC 1.2.1.105). Catalysed by 2-oxoglutarate dehydrogenase E1 component: sucA (CX676_02435); dihydrolipoyl dehydrogenase: lpdA; 2-oxoglutarate dehydrogenase E2 component (dihydrolipoamide succinyltransferase): CX676_02430.
* L-Glutamate <=> 2-Oxoglutarate. 2 L-Glutamate + NADP+ <=> L-Glutamine + 2-Oxoglutarate + NADPH + H+ (R00114, EC 1.4.1.13). Catalysed by glutamate synthase (NADPH) large chain: CX676_17520; glutamate synthase (NADPH) small chain: CX676_17530.
* L-Glutamate <=> L-Glutamyl 5-phosphate. ATP + L-Glutamate <=> ADP + L-Glutamyl 5-phosphate (R00239, EC 2.7.2.11). Catalysed by glutamate 5-kinase: CX676_04655.
* L-Glutamate <=> N-Acetyl-L-glutamate. Acetyl-CoA + L-Glutamate <=> CoA + N-Acetyl-L-glutamate (R00259, EC 2.3.1.1). Catalysed by glutamate N-acetyltransferase / amino-acid N-acetyltransferase: CX676_11465.
* N-Acetyl-L-glutamate <=> N-Acetyl-L-glutamate 5-phosphate. ATP + N-Acetyl-L-glutamate <=> ADP + N-Acetyl-L-glutamate 5-phosphate (R02649, EC 2.7.2.8). Catalysed by acetylglutamate kinase: argB (CX676_19195).
* Uroporphyrinogen I <=> Coproporphyrinogen I. Uroporphyrinogen I <=> Coproporphyrinogen I + 4 CO2 (R04972, EC 4.1.1.37). Catalysed by uroporphyrinogen decarboxylase: CX676_06520.
* Heme <=> Heme O. Heme + H2O + trans,trans-Farnesyl diphosphate <=> Heme O + Diphosphate (R07411, EC 2.5.1.141). Catalysed by heme o synthase: CX676_11210.
* Heme O <=> Heme A. Heme O + H2O + 2 Acceptor <=> Heme A + 2 Reduced acceptor (R07412, EC 1.17.99.9). Catalysed by heme a synthase: CX676_04035.
* 3-Phospho-D-glycerate <=> 3-Phospho-D-glyceroyl phosphate. ATP + 3-Phospho-D-glycerate <=> ADP + 3-Phospho-D-glyceroyl phosphate (R01512, EC 2.7.2.3). Catalysed by phosphoglycerate kinase: pgk (CX676_05985).
* 3-Phospho-D-glycerate <=> 3-Phosphonooxypyruvate. 3-Phospho-D-glycerate + NAD+ <=> 3-Phosphonooxypyruvate + NADH + H+ (R01513, EC 1.1.1.95). Catalysed by D-3-phosphoglycerate dehydrogenase / 2-oxoglutarate reductase: CX676_15030.
* L-Serine <=> Pyruvate. L-Serine <=> Pyruvate + Ammonia (R00220, EC 4.3.1.17, 4.3.1.19). Catalysed by L-serine dehydratase: CX676_18285; threonine dehydratase: CX676_02835, CX676_09575, CX676_10440.
* L-Serine <=> O-Phospho-L-serine. O-Phospho-L-serine + H2O <=> L-Serine + Orthophosphate (R00582, EC 3.1.3.3). Catalysed by phosphoserine phosphatase: serB (CX676_13235).
* O-Phospho-L-serine <=> 3-Phosphonooxypyruvate. O-Phospho-L-serine + 2-Oxoglutarate <=> 3-Phosphonooxypyruvate + L-Glutamate (R04173, EC 2.6.1.52). Catalysed by phosphoserine aminotransferase: CX676_15025.
* L-Cystathionine <=> L-Homocysteine. L-Cystathionine + H2O <=> L-Homocysteine + Ammonia + Pyruvate (R01286, EC 4.4.1.13). Catalysed by cysteine-S-conjugate beta-lyase: CX676_11515.
* L-Homocysteine <=> L-Methionine. 5-Methyltetrahydrofolate + L-Homocysteine <=> Tetrahydrofolate + L-Methionine (R00946, EC 2.1.1.13). Catalysed by 5-methyltetrahydrofolate--homocysteine methyltransferase: CX676_01450, CX676_07035.
* 2-(2'-Methylthio)ethylmalic acid <=> 3-(2'-Methylthio)ethylmalic acid (R08620, EC 4.2.1.170). Catalysed by 3-isopropylmalate/(R)-2-methylmalate dehydratase large subunit: leuC.
* 2-Oxo-5-methylthiopentanoic acid <=> Homomethionine. 2-Oxo-5-methylthiopentanoic acid + L-Amino acid <=> Homomethionine + 2-Oxo acid (R08622, EC 2.6.1.-). Catalysed by branched-chain amino acid aminotransferase: CX676_11270, CX676_12255.
* D-Glycerate <=> 2-Phospho-D-glycerate. D-Glycerate + ATP <=> 2-Phospho-D-glycerate + ADP (R08572, EC 2.7.1.165). Catalysed by glycerate 2-kinase: CX676_00190, CX676_04840, CX676_18845.
* 2-Phospho-D-glycerate <=> Phosphoenolpyruvate. 2-Phospho-D-glycerate <=> Phosphoenolpyruvate + H2O (R00658, EC 4.2.1.11). Catalysed by enolase 1/2/3: CX676_04685.
* 2-Phospho-D-glycerate <=> 3-Phospho-D-glycerate (R01518, EC 5.4.2.12). Catalysed by 2,3-bisphosphoglycerate-independent phosphoglycerate mutase: CX676_10865.
* Ammonia <=> L-Glutamine. L-Glutamine + H2O <=> L-Glutamate + Ammonia (R00256, EC 3.5.1.2, 6.3.5.5). Catalysed by glutaminase: CX676_12555; carbamoyl-phosphate synthase large subunit: CX676_11890; carbamoyl-phosphate synthase small subunit: CX676_06750; phosphoribosylformylglycinamidine synthase subunit PurQ / glutaminase: CX676_00055.
* L-Proline <=> (S)-1-Pyrroline-5-carboxylate. L-Proline + NAD+ <=> (S)-1-Pyrroline-5-carboxylate + NADH + H+ (R01248, EC 1.5.1.2). Catalysed by pyrroline-5-carboxylate reductase: CX676_00170, CX676_10845.
* L-Proline <=> (S)-1-Pyrroline-5-carboxylate. L-Proline + NADP+ <=> (S)-1-Pyrroline-5-carboxylate + NADPH + H+ (R01251, EC 1.5.1.2). Catalysed by pyrroline-5-carboxylate reductase: CX676_00170, CX676_10845.
* L-Proline <=> (S)-1-Pyrroline-5-carboxylate. L-Proline + Quinone <=> (S)-1-Pyrroline-5-carboxylate + Hydroquinone (R01253, EC 1.5.5.2). Catalysed by RHH-type transcriptional regulator, proline utilization regulon repressor / proline dehydrogenase / delta 1-pyrroline-5-carboxylate dehydrogenase: CX676_03510, CX676_05055.
* ATP + Glycerol <=> ADP + sn-Glycerol 3-phosphate (R00847, EC 2.7.1.30). Catalysed by glycerol kinase: glpK (CX676_14415), CX676_15800.
* Links D-Glyceraldehyde and D-Glycerate. D-Glyceraldehyde + NAD+ + H2O <=> D-Glycerate + NADH + H+ (R01752, EC 1.2.1.3). Catalysed by aldehyde dehydrogenase (NAD+): CX676_08440, CX676_11095, CX676_18165.
* Phosphatidate <=> CDP-diacylglycerol. CTP + Phosphatidate <=> Diphosphate + CDP-diacylglycerol (R01799, EC 2.7.7.41). Catalysed by phosphatidate cytidylyltransferase: CX676_05005.
* CDP-diacylglycerol <=> Phosphatidylcholine. CDP-diacylglycerol + Choline <=> CMP + Phosphatidylcholine (R05794, EC 2.7.8.24). Catalysed by phosphatidylcholine synthase: CX676_08185.
* Phosphatidate <=> 1-Acyl-sn-glycerol 3-phosphate. Phosphatidate + CoA <=> 1-Acyl-sn-glycerol 3-phosphate + Acyl-CoA (R02241, EC 2.3.1.51). Catalysed by 1-acyl-sn-glycerol-3-phosphate acyltransferase: CX676_11545.
* ADP <=> ATP. ATP + NDP <=> ADP + Nucleoside triphosphate (R00331, EC 2.7.4.6). Catalysed by nucleoside-diphosphate kinase: CX676_07540.
* L-Glutamate 5-semialdehyde <=> L-Glutamyl 5-phosphate. L-Glutamate 5-semialdehyde + Orthophosphate + NADP+ <=> L-Glutamyl 5-phosphate + NADPH + H+ (R03313, EC 1.2.1.41). Catalysed by glutamate-5-semialdehyde dehydrogenase: CX676_05400.
* N-Acetyl-L-glutamate 5-semialdehyde <=> N-Acetyl-L-glutamate 5-phosphate. N-Acetyl-L-glutamate 5-semialdehyde + Orthophosphate + NADP+ <=> N-Acetyl-L-glutamate 5-phosphate + NADPH + H+ (R03443, EC 1.2.1.38). Catalysed by N-acetyl-gamma-glutamyl-phosphate reductase: argC (CX676_13595).
